Chloroalkane and chloroalkene degradation - Alteromonas sp. 4B03
KEGG pathway alts00625
Organism: Alteromonas sp. 4B03 (Prokaryotes > Bacteria > other Gammaproteobacteria > Alteromonas)
Genes are placed on KEGG's reference pathway by orthology. The organism may not use every step.
Only part of this genome's gene assignments is listed here.
Class: Metabolism > Xenobiotics biodegradation and metabolism

[Reactions]
- trans-3-Chloro-2-propene-1-ol => trans-3-Chloroallyl aldehyde. trans-3-Chloro-2-propene-1-ol + NAD+ <=> trans-3-Chloroallyl aldehyde + NADH + H+ (R05233, EC 1.1.1.1). Catalysed by S-(hydroxymethyl)glutathione dehydrogenase / alcohol dehydrogenase: VYL94_15175.
- cis-3-Chloro-2-propene-1-ol => cis-3-Chloroallyl aldehyde. cis-3-Chloro-2-propene-1-ol + NAD+ <=> cis-3-Chloroallyl aldehyde + NADH + H+ (R05234, EC 1.1.1.1). Catalysed by S-(hydroxymethyl)glutathione dehydrogenase / alcohol dehydrogenase: VYL94_15175.
